One subsystem of SRR9274595.asm1 (Gibbons-Lab/2021_microbiome_course_data), a genome-scale metabolic model of an organism or community that the file does not name: 164 reactions and 107 genes (part 2 of 2).
The model file names no subsystems; reactions are grouped by the subsystem or pathway that their identifiers have in BiGG, VMH, KEGG or MetaCyc, so a group may be only a fragment of its pathway.

- ATP [cytosol] + H2O [cytosol] + Mannobiose (beta-1,4) [extracellular space] -> ADP [cytosol] + H+ [cytosol] + Mannobiose (beta-1,4) [cytosol] + Phosphate [cytosol]. Mannobiose transport via ABC transporter, encoded by k141_14_5 and k141_51_113 and k141_56_4. MetaNetX MNXR101393.
- ATP [cytosol] + H2O [cytosol] + Mannotriose (beta-1,4) [extracellular space] -> ADP [cytosol] + H+ [cytosol] + Mannotriose (beta-1,4) [cytosol] + Phosphate [cytosol]. Mannotriose transport via ABC transporter, encoded by k141_14_5 and k141_51_113 and k141_56_4. MetaNetX MNXR101398.
- D-Mannose [extracellular space] + Phosphoenolpyruvate [cytosol] -> D-Mannose 6-phosphate [cytosol] + Pyruvate [cytosol]. D-mannose transport via PEP:Pyr PTS, encoded by k141_32_70. MetaNetX MNXR101401.
- ATP [cytosol] + H2O [cytosol] + Melibiose [extracellular space] -> ADP [cytosol] + H+ [cytosol] + Melibiose [cytosol] + Phosphate [cytosol]. Melibiose transport via ABC system (import), encoded by k141_60_96. MetaNetX MNXR138586.
- ATP [cytosol] + H2O [cytosol] + D-Methionine [extracellular space] -> ADP [cytosol] + H+ [cytosol] + D-Methionine [cytosol] + Phosphate [cytosol]. D-methionine transport via ABC system, encoded by k141_16_17 or (k141_16_16 and k141_16_17) or (k141_16_17 and k141_61_29) or (k141_16_16 and k141_16_17 and k141_16_18) or (k141_26_105 and k141_26_51 and k141_39_33). Rhea 29767, 29768; MetaNetX MNXR101472.
- ATP [cytosol] + H2O [cytosol] + L-Methionine Sulfoxide [extracellular space] -> ADP [cytosol] + H+ [cytosol] + L-Methionine Sulfoxide [cytosol] + Phosphate [cytosol]. L-Methionine S-oxide transport via ABC system, encoded by k141_16_16 or (k141_16_16 and k141_16_18).
- ATP [cytosol] + H2O [cytosol] + L-methionine-R-sulfoxide [extracellular space] -> ADP [cytosol] + H+ [cytosol] + L-methionine-R-sulfoxide [cytosol] + Phosphate [cytosol]. L-Methionine R-oxide transport via ABC system, encoded by k141_16_16 or (k141_16_16 and k141_16_18).
- ATP [cytosol] + H2O [cytosol] + L methionine R oxide [extracellular space] -> ADP [cytosol] + H+ [cytosol] + L methionine R oxide [cytosol] + Phosphate [cytosol]. L methionine R oxide transport via ABC system, encoded by k141_16_17 or (k141_26_105 and k141_26_51 and k141_39_33). MetaNetX MNXR101487.
- ATP [cytosol] + H2O [cytosol] + L Methionine S oxide [extracellular space] -> ADP [cytosol] + H+ [cytosol] + L Methionine S oxide [cytosol] + Phosphate [cytosol]. L methionine S oxide transport via ABC system, encoded by k141_16_17 or (k141_26_105 and k141_26_51 and k141_39_33). MetaNetX MNXR101482.
- ATP [cytosol] + H2O [cytosol] + L-Methionine [extracellular space] -> ADP [cytosol] + H+ [cytosol] + L-Methionine [cytosol] + Phosphate [cytosol]. L-methionine transport via ABC system, encoded by k141_16_16 or k141_16_17 or k141_26_105 or k141_26_51 or k141_39_34 or (k141_16_16 and k141_16_17) or (k141_16_16 and k141_16_17 and k141_16_18) or (k141_26_105 and k141_26_51 and k141_39_33). Rhea 29779, 29780; MetaNetX MNXR101489.
- D-Mannitol 1-phosphate [extracellular space] <-> D-Mannitol 1-phosphate [cytosol]. D-Mannitol 1-phosphate transport (transport mechanism unknown - evidence from biolog data), no gene assigned.
- D-Mannitol [extracellular space] + Phosphoenolpyruvate [cytosol] -> D-Mannitol 1-phosphate [cytosol] + Pyruvate [cytosol]. Mannitol transport via PEP:Pyr PTS, encoded by k141_32_70. MetaNetX MNXR101677.
- ATP [cytosol] + H2O [cytosol] + Methanesulfonate [extracellular space] -> ADP [cytosol] + H+ [cytosol] + Methanesulfonate [cytosol] + Phosphate [cytosol]. Methanesulfonate transport via ABC system, encoded by k141_61_15. MetaNetX MNXR101741.
- ATP [cytosol] + H2O [cytosol] + Nickel [extracellular space] -> ADP [cytosol] + H+ [cytosol] + Nickel [cytosol] + Phosphate [cytosol]. Nickel transport via ABC system (EC 3.6.3.24), encoded by k141_16_17 or k141_51_155 or (k141_51_114 and k141_51_155). Rhea 15557, 15558; MetaNetX MNXR101959.
- Oxalate [extracellular space] <-> Oxalate [cytosol]. OXAt_1, no gene assigned.
- H+ [extracellular space] + L-Phenylalanine [extracellular space] -> H+ [cytosol] + L-Phenylalanine [cytosol]. L phenylalanine reversible transport via proton symport, encoded by k141_33_16 or (k141_33_12 and k141_60_175). Rhea 28923, 28924; MetaNetX MNXR102635.
- ATP [cytosol] + H2O [cytosol] + Phosphate [extracellular space] -> ADP [cytosol] + H+ [cytosol] + 2 Phosphate [cytosol]. Phosphate transport via ABC system (EC 3.6.3.27), encoded by k141_61_28 or k141_61_29 or k141_61_30 or (k141_61_28 and k141_61_29) or (k141_61_28 and k141_61_30) or (k141_61_28 and k141_61_29 and k141_61_30) or (k141_61_28 and k141_61_29 and k141_61_31) or (k141_61_28 and k141_61_29 and k141_61_30 and k141_61_31). Rhea 24440, 24441; MetaNetX MNXR102870.
- Propanoyl phosphate [extracellular space] <-> Propanoyl phosphate [cytosol]. Propanoyl phosphate transport (transport mechanism unknown - evidence from biolog data), no gene assigned.
- ATP [cytosol] + H2O [cytosol] + Diphosphate [extracellular space] -> ADP [cytosol] + H+ [cytosol] + Phosphate [cytosol] + Diphosphate [cytosol]. Diphosphate transport in via ABC system, encoded by k141_61_28. MetaNetX MNXR103111.
- H+ [extracellular space] + Diphosphate [extracellular space] -> H+ [cytosol] + Diphosphate [cytosol]. Diphosphate transporter,, encoded by k141_65_36.
- ATP [cytosol] + H2O [cytosol] + Proline-histidine-glutamine tripeptide [extracellular space] -> ADP [cytosol] + H+ [cytosol] + Phosphate [cytosol] + Proline-histidine-glutamine tripeptide [cytosol]. Tripeptide Opp3 transport, encoded by k141_51_113 and k141_51_115 and k141_51_153.
- ATP [cytosol] + H2O [cytosol] + L-Proline [extracellular space] -> ADP [cytosol] + H+ [cytosol] + Phosphate [cytosol] + L-Proline [cytosol]. L-proline transport via ABC system, encoded by k141_26_105 or k141_26_51 or k141_39_34 or k141_65_31. Rhea 29815, 29816; MetaNetX MNXR103210.
- ATP [cytosol] + H2O [cytosol] + Putrescine [extracellular space] -> ADP [cytosol] + H+ [cytosol] + Phosphate [cytosol] + Putrescine [cytosol]. Putrescine transport via ABC system (EC 3.6.3.31), encoded by k141_25_16 or k141_53_9 or (k141_32_82 and k141_53_9). Rhea 29995, 29996; MetaNetX MNXR103338.
- Agmatine [periplasm] + Putrescine [cytosol] <-> Agmatine [cytosol] + Putrescine [periplasm]. Agmatine/putrescine antiporter (periplasm), encoded by k141_33_12. MetaNetX MNXR95553.
- H+ [extracellular space] + Riboflavin C17H20N4O6 [extracellular space] -> H+ [cytosol] + Riboflavin C17H20N4O6 [cytosol]. Riboflavin transport in via proton symport, encoded by k141_26_73. MetaNetX MNXR104030.
- L-Rhamnose [extracellular space] <-> L-Rhamnose [cytosol]. L-Rhamnose transport (transport mechanism unknown - evidence from biolog data), no gene assigned.
- ATP [cytosol] + H2O [cytosol] + L-Rhamnose [extracellular space] -> ADP [cytosol] + H+ [cytosol] + Phosphate [cytosol] + L-Rhamnose [cytosol]. L-rhamnose transport (ATP-dependent), encoded by k141_51_113 and k141_51_153 and k141_51_156. MetaNetX MNXR104040.
- ATP [cytosol] + H2O [cytosol] + Serine-glutamine-glycine tripeptide [extracellular space] -> ADP [cytosol] + H+ [cytosol] + Phosphate [cytosol] + Serine-glutamine-glycine tripeptide [cytosol]. Tripeptide transport, encoded by k141_51_113 and k141_51_115 and k141_51_153.
- ATP [cytosol] + H2O [cytosol] + L-Serine [periplasm] -> ADP [cytosol] + H+ [cytosol] + Phosphate [cytosol] + L-Serine [cytosol]. L-serine transport via ABC system (periplasm), encoded by k141_60_11 and k141_60_12 and k141_60_13 and k141_60_14. MetaNetX MNXR104351.
- H+ [extracellular space] + L-Serine [extracellular space] -> H+ [cytosol] + L-Serine [cytosol]. L serine reversible transport via proton symport, encoded by k141_33_12 or k141_33_16. Rhea 28887, 28888; MetaNetX MNXR104352.
- H+ [extracellular space] + Shikimate [extracellular space] -> H+ [cytosol] + Shikimate [cytosol]. SKMt2, encoded by k141_41_60. Rhea 28971, 28972; MetaNetX MNXR104393.
- ATP [cytosol] + H2O [cytosol] + Iron bound extracellular staphyloferrin B [extracellular space] -> ADP [cytosol] + Fe2+ [cytosol] + H+ [cytosol] + Phosphate [cytosol] + Staphyloferrin B [cytosol]. Siderophore Mediated Iron Acquisition: Staphyloferrin A transport via ABC, encoded by k141_65_31.
- Staphyloferrin B [cytosol] -> Staphyloferrin B [extracellular space]. STFRNBt, no gene assigned.
- ATP [cytosol] + H2O [cytosol] + Iron bound extracellular staphyloferrin A [extracellular space] -> ADP [cytosol] + Fe2+ [cytosol] + H+ [cytosol] + Phosphate [cytosol] + Staphyloferrin A [cytosol]. Siderophore Mediated Iron Acquisition: Staphyloferrin B transport via ABC, encoded by k141_65_31.
- ATP [cytosol] + H2O [cytosol] + Staphyloferrin A [cytosol] -> ADP [cytosol] + H+ [cytosol] + Phosphate [cytosol] + Staphyloferrin A [extracellular space]. Siderophore Mediated Iron Acquisition: Staphyloferrin A export, encoded by k141_65_31.
- ATP [cytosol] + H2O [cytosol] + Spermidine [extracellular space] -> ADP [cytosol] + H+ [cytosol] + Phosphate [cytosol] + Spermidine [cytosol]. Spermidine transport via ABC system (EC 3.6.3.31), encoded by k141_25_16 or k141_32_82 or k141_53_9. Rhea 29999, 30000; MetaNetX MNXR104494.
- ATP [cytosol] + H2O [cytosol] + Sucrose [periplasm] -> ADP [cytosol] + H+ [cytosol] + Phosphate [cytosol] + Sucrose [cytosol]. Sucrose ABC transporter (periplasm), encoded by k141_22_6 and k141_26_86 and k141_32_82. MetaNetX MNXR104639.
- Phosphoenolpyruvate [cytosol] + Sucrose [extracellular space] -> Pyruvate [cytosol] + Sucrose 6-phosphate [cytosol]. Sucrose transport via PEP:Pyr PTS, encoded by k141_32_70 or k141_60_103 or (k141_32_70 and k141_60_103). MetaNetX MNXR104643.
- ATP [cytosol] + H2O [cytosol] + Sulfate [extracellular space] -> ADP [cytosol] + H+ [cytosol] + Phosphate [cytosol] + Sulfate [cytosol]. Sulfate transport via ABC system (EC 3.6.3.25), encoded by k141_37_20 or k141_53_9 or (k141_53_9 and k141_60_29). Rhea 10192, 10193; MetaNetX MNXR104655.
- Sulfur [extracellular space] <-> Sulfur [cytosol]. Sulfur diffusion, spontaneous (no gene). MetaNetX MNXR138845.
- Succinate [cytosol] + L-tartrate [extracellular space] <-> Succinate [extracellular space] + L-tartrate [cytosol]. Tartrate/succinate antiporter, no gene assigned. Rhea 29259, 29260; MetaNetX MNXR104723.
- ATP [cytosol] + H2O [cytosol] + Taurine [extracellular space] -> ADP [cytosol] + H+ [cytosol] + Phosphate [cytosol] + Taurine [cytosol]. Taurine transport via ABC system (EC 3.6.3.36), encoded by k141_11_6 or k141_61_15. Rhea 14613, 14614; MetaNetX MNXR104732.
- ATP [cytosol] + H2O [cytosol] + Thiamin [extracellular space] -> ADP [cytosol] + H+ [cytosol] + Phosphate [cytosol] + Thiamin [cytosol]. Thiamine transport via ABC system, encoded by k141_35_19. MetaNetX MNXR138862.
- H+ [extracellular space] + L-Threonine [extracellular space] -> H+ [cytosol] + L-Threonine [cytosol]. L threonine reversible transport via proton symport, encoded by k141_33_16. Rhea 28883, 28884; MetaNetX MNXR104850.
- ATP [cytosol] + H2O [cytosol] + Trehalose [extracellular space] -> ADP [cytosol] + H+ [cytosol] + Phosphate [cytosol] + Trehalose [cytosol]. Trehalose  transport via ABC system, encoded by k141_33_47 or (k141_22_6 and k141_32_83). MetaNetX MNXR104930.
- Phosphoenolpyruvate [cytosol] + Trehalose [extracellular space] -> Pyruvate [cytosol] + Alpha,alpha'-Trehalose 6-phosphate [cytosol]. Trehalose transport via PEP:Pyr PTS (EC 2.7.1.69), encoded by k141_32_70. MetaNetX MNXR104931.
- H+ [extracellular space] + L-Tryptophan [extracellular space] -> H+ [cytosol] + L-Tryptophan [cytosol]. L tryptophan reversible transport via proton symport, encoded by k141_33_12 or k141_33_16. Rhea 28879, 28880; MetaNetX MNXR104950.
- ATP [cytosol] + H2O [cytosol] + Thiosulfate [extracellular space] -> ADP [cytosol] + H+ [cytosol] + Phosphate [cytosol] + Thiosulfate [cytosol]. Thiosulfate transport via ABC system (EC 3.6.3.25), encoded by k141_37_20. Rhea 29871, 29872; MetaNetX MNXR104964.
- H+ [extracellular space] + L-Tyrosine [extracellular space] -> H+ [cytosol] + L-Tyrosine [cytosol]. L tyrosine reversible transport via proton symport, encoded by k141_33_12 or k141_33_16. Rhea 28875, 28876; MetaNetX MNXR105003.
- H+ [extracellular space] + Urate [extracellular space] -> H+ [cytosol] + Urate [cytosol]. Urate permease, encoded by k141_65_21. MetaNetX MNXR105146.
- H+ [extracellular space] + Uracil [extracellular space] -> H+ [cytosol] + Uracil [cytosol]. Uracil transport in via proton symport, encoded by k141_65_42. Rhea 29239, 29240; MetaNetX MNXR105148.
- ATP [cytosol] + H2O [cytosol] + L-Valine [extracellular space] -> ADP [cytosol] + H+ [cytosol] + Phosphate [cytosol] + L-Valine [cytosol]. L-valine transport via ABC system, encoded by k141_26_105 or k141_26_51 or k141_39_34 or (k141_60_11 and k141_60_12 and k141_60_13 and k141_60_14). Rhea 29803, 29804; MetaNetX MNXR105187.
- H+ [extracellular space] + L-Valine [extracellular space] -> H+ [cytosol] + L-Valine [cytosol]. L valine reversible transport via proton symport, encoded by k141_37_4 or k141_5_48 or k141_60_67 or (k141_60_67 and k141_60_68). MetaNetX MNXR105188.
- H+ [extracellular space] + Xanthine [extracellular space] -> H+ [cytosol] + Xanthine [cytosol]. Xanthine transport in via proton symport, encoded by k141_65_21. Rhea 29663, 29664; MetaNetX MNXR105227.
- ATP [cytosol] + H2O [cytosol] + Xylotriose [extracellular space] -> ADP [cytosol] + H+ [cytosol] + Phosphate [cytosol] + Xylotriose [cytosol]. Xylotriose ABC transport, encoded by k141_65_16. MetaNetX MNXR105250.
- ATP [cytosol] + H2O [cytosol] + Xylan (4 backbone units, 1 glcur side chain) [extracellular space] -> ADP [cytosol] + H+ [cytosol] + Phosphate [cytosol] + Xylan (4 backbone units, 1 glcur side chain) [cytosol]. Oligo-xylan ABC transport, encoded by k141_65_16 or (k141_14_5 and k141_51_113 and k141_51_153). MetaNetX MNXR105251.
- ATP [cytosol] + H2O [cytosol] + Xylobiose [extracellular space] -> ADP [cytosol] + H+ [cytosol] + Phosphate [cytosol] + Xylobiose [cytosol]. Xylobiose ABC transport, encoded by k141_65_16. MetaNetX MNXR105252.
- ATP [cytosol] + H2O [cytosol] + D-Xylose [extracellular space] -> ADP [cytosol] + H+ [cytosol] + Phosphate [cytosol] + D-Xylose [cytosol]. D-xylose transport via ABC system, encoded by k141_65_16 or (k141_26_64 and k141_60_41) or (k141_14_5 and k141_51_113 and k141_51_153). Rhea 29899, 29900; MetaNetX MNXR105268.
- H+ [extracellular space] + D-Xylose [extracellular space] -> H+ [cytosol] + D-Xylose [cytosol]. D-xylose transport in via proton symport, encoded by k141_33_46 or k141_60_104. Rhea 28959, 28960; MetaNetX MNXR105271.
- Folate [extracellular space] -> Folate [cytosol]. Facilitated diffusion, encoded by k141_26_73. MetaNetX MNXR105408.
- R Acetoin [extracellular space] + ATP [cytosol] + H2O [cytosol] -> R Acetoin [cytosol] + ADP [cytosol] + H+ [cytosol] + Phosphate [cytosol]. Acetoin transport via ABC system, encoded by k141_19_9 or (k141_35_51 and k141_37_20 and k141_37_22). MetaNetX MNXR95424.
- R Acetoin [cytosol] + ATP [cytosol] + H2O [cytosol] -> R Acetoin [extracellular space] + ADP [cytosol] + H+ [cytosol] + Phosphate [cytosol]. Acetoin efflux  via ABC system, encoded by k141_35_51 and k141_37_20 and k141_37_22. MetaNetX MNXR95425.
- Cadmium [cytosol] + H+ [extracellular space] + Potassium [extracellular space] -> Cadmium [extracellular space] + H+ [cytosol] + Potassium [cytosol]. Cadminum transport out via antiport, encoded by k141_44_28. MetaNetX MNXR96498.
- Potassium [extracellular space] <-> Potassium [cytosol]. Potassium transport via uniport (facilitated diffusion), encoded by k141_10_53. Rhea 29463, 29464; MetaNetX MNXR100950.
- Potassium [cytosol] + Ammonium [extracellular space] -> Potassium [extracellular space] + Ammonium [cytosol]. Ammonium transport out via K+ antiport, encoded by k141_32_94. MetaNetX MNXR101952.
- ATP [cytosol] + H2O [cytosol] + Potassium [extracellular space] -> ADP [cytosol] + H+ [cytosol] + Potassium [cytosol] + Phosphate [cytosol]. Potassium ABC transporter (EC 3.6.3.10, 3.6.3.12), encoded by k141_29_49 or k141_29_50 or (k141_29_49 and k141_29_50) or (k141_29_48 and k141_29_49 and k141_29_50). Rhea 16777, 16778; MetaNetX MNXR100657.
- H+ [extracellular space] + Potassium [extracellular space] + Zinc [cytosol] -> H+ [cytosol] + Potassium [cytosol] + Zinc [extracellular space]. Zinc transport out via antiport, encoded by k141_44_28. MetaNetX MNXR105279.
- ATP [cytosol] + H2O [cytosol] + Zinc [extracellular space] -> ADP [cytosol] + H+ [cytosol] + Phosphate [cytosol] + Zinc [cytosol]. Zinc transport via ABC system (EC 3.6.3.5), encoded by k141_11_6 or k141_14_1 or k141_32_68 or k141_35_51 or k141_35_91. Rhea 29795, 29796; MetaNetX MNXR105281.
- Co2+ [cytosol] <-> Co2+ [extracellular space]. Cobalt (Co+2) transport via diffusion (extracellular to cytoplasm), encoded by k141_51_53. Rhea 28578, 28579; MetaNetX MNXR96821.
- ATP [cytosol] + Co2+ [extracellular space] + H2O [cytosol] -> ADP [cytosol] + Co2+ [cytosol] + H+ [cytosol] + Phosphate [cytosol]. Cobalt transport via ABC system, encoded by k141_11_2 or k141_26_73 or k141_35_19. Rhea 32779, 32780; MetaNetX MNXR96862.
- ATP [cytosol] + Copper [extracellular space] + H2O [cytosol] -> ADP [cytosol] + Copper [cytosol] + H+ [cytosol] + Phosphate [cytosol]. Copper transport via ABC system (EC 3.6.3.4), encoded by k141_32_68. Rhea 10376, 10377; MetaNetX MNXR96952.
- ATP [cytosol] + Copper [cytosol] + H2O [cytosol] -> ADP [cytosol] + Copper [extracellular space] + H+ [cytosol] + Phosphate [cytosol]. Copper export via ATPase (EC 3.6.3.4), encoded by k141_32_68. Rhea 10376, 10377; MetaNetX MNXR96950.
- ATP [cytosol] + H2O [cytosol] + Magnesium [extracellular space] -> ADP [cytosol] + H+ [cytosol] + Magnesium [cytosol] + Phosphate [cytosol]. Magnesium transport via ABC system (EC 3.6.3.2), encoded by k141_51_53. Rhea 10260, 10261; MetaNetX MNXR101505.
- Magnesium [cytosol] <-> Magnesium [extracellular space]. Magnesium transport in/out via permease (no H+), encoded by k141_49_27 or k141_51_53. Rhea 29827, 29828; MetaNetX MNXR101507.
- ATP [cytosol] + H2O [cytosol] + Manganese [extracellular space] -> ADP [cytosol] + H+ [cytosol] + Manganese [cytosol] + Phosphate [cytosol]. Manganese transport via ABC system (EC 3.6.3.35), encoded by k141_35_51 or k141_35_91 or k141_5_60. Rhea 17365, 17366; MetaNetX MNXR101680.
- ATP [cytosol] + H2O [cytosol] + Manganese [cytosol] -> ADP [cytosol] + H+ [cytosol] + Manganese [extracellular space] + Phosphate [cytosol]. T0034b (EC 3.6.3.35), encoded by k141_35_91.
- H+ [extracellular space] + Manganese [extracellular space] -> H+ [cytosol] + Manganese [cytosol]. Manganese transport in via proton symport, encoded by k141_25_2. Rhea 29007, 29008; MetaNetX MNXR101681.
- 2 H+ [extracellular space] + Manganese [cytosol] -> 2 H+ [cytosol] + Manganese [extracellular space]. Mn2t, encoded by k141_25_2.
- ATP [cytosol] + H2O [cytosol] + Molybdate [extracellular space] -> ADP [cytosol] + H+ [cytosol] + Molybdate [cytosol] + Phosphate [cytosol]. Molybdate transport via ABC system (EC 3.6.3.29), encoded by k141_26_79. Rhea 22020, 22021; MetaNetX MNXR101689.
- ATP [cytosol] + H2O [cytosol] + Molybdate [cytosol] -> ADP [cytosol] + H+ [cytosol] + Molybdate [extracellular space] + Phosphate [cytosol]. T06232b (EC 3.6.3.29), encoded by k141_26_79.
- ATP [cytosol] + H2O [cytosol] + D-Ribose [extracellular space] -> ADP [cytosol] + H+ [cytosol] + Phosphate [cytosol] + D-Ribose [cytosol]. D-ribose transport via ABC system (EC 3.6.3.17), encoded by (k141_22_6 and k141_32_83) or (k141_26_65 and k141_60_42) or (k141_26_66 and k141_60_42) or (k141_32_83 and k141_33_47) or (k141_26_63 and k141_26_64 and k141_26_66) or (k141_26_63 and k141_26_65 and k141_60_42) or (k141_26_63 and k141_26_66 and k141_60_42) or (k141_22_6 and k141_25_11 and k141_33_47 and k141_60_29). Rhea 29903, 29904; MetaNetX MNXR104034.
- ATP [cytosol] + H2O [cytosol] + D-Ribose [cytosol] -> ADP [cytosol] + H+ [cytosol] + Phosphate [cytosol] + D-Ribose [extracellular space]. D ribose transport out via ABC system, encoded by k141_26_63 and k141_26_66 and k141_60_42. Rhea 29903, 29904; MetaNetX MNXR104035.

Subsystem: Transport